Vitamin B6 metabolism in Salmonella enterica subsp enterica serovar Typhi str BL196
Subsystem of AGORA2 Salmonella enterica subsp enterica serovar Typhi str BL196, a genome-scale metabolic model of Salmonella enterica subsp enterica serovar Typhi str BL196, version 2.01. It holds 15 reactions and 20 genes.

reaction | equation | compartment | EC | gene rule | PMID
E4PD: Erythrose 4-phosphate dehydrogenase | D-Erythrose 4-phosphate + Water + Nicotinamide adenine dinucleotide <-> 4-Phospho-D-erythronate + 2 proton + Nicotinamide adenine dinucleotide - reduced | cytosol | 1.2.1.72 | STBL196_RS0113715 or (STBL196_RS0121650 or WP_000218338.1) | -
PERD: Erythronate 4-phosphate (4per) dehydrogenase | 4-Phospho-D-erythronate + Nicotinamide adenine dinucleotide <-> proton + Nicotinamide adenine dinucleotide - reduced + 2-Oxo-3-hydroxy-4-phosphobutanoate | cytosol | 1.1.1.290 | 1156917.3.3889_3.peg | -
OHPBAT: O-Phospho-4-hydroxy-L-threonine:2-oxoglutarate aminotransferase | L-glutamate + 2-Oxo-3-hydroxy-4-phosphobutanoate <-> 2-Oxoglutarate + O-Phospho-4-hydroxy-L-threonine | cytosol | 2.6.1.52 | 1156917.3.2648.peg | -
4HTHRS: 4-Hydroxy-L-threonine synthase | Water + O-Phospho-4-hydroxy-L-threonine -> 4-Hydroxy-L-threonine + hydrogenphosphate | cytosol | 4.2.3.1 | WP_000781103.1 or STBL196_RS0103895 | -
PHTHRDH: NAD-dependent threonine 4-phosphate dehydrogenase | Nicotinamide adenine dinucleotide + O-Phospho-4-hydroxy-L-threonine <-> 2-Amino-3-oxo-4-phosphonooxybutyrate + proton + Nicotinamide adenine dinucleotide - reduced | cytosol | 1.1.1.262 | 1156917.3.3465_6.peg | -
AMOPBHL: 4-hydroxythreonine-4-phosphate dehydrogenase | 2-Amino-3-oxo-4-phosphonooxybutyrate + proton -> 3-Amino-2-oxopropyl phosphate + Carbon dioxide | cytosol | 1.1.1.262 | STBL196_RS0118720 or STBL196_RS0117155 | -
PDX5PSYN: pyridoxine 5-phosphate synthase | 3-Amino-2-oxopropyl phosphate + 1-deoxy-D-xylulose 5-phosphate -> 2 Water + proton + Pyridoxine 5-phosphate + hydrogenphosphate | cytosol | 2.6.99.2 | 1156917.3.2681.peg | -
PDX5PO: Pyridoxine 5-Phosphate Oxidase | O2 + Pyridoxine 5-phosphate -> Hydrogen peroxide + Pyridoxal 5-phosphate | cytosol | 1.4.3.5 | 1156917.3.3180.peg | -
PYDXPP: Pyridoxal 5-Phosphate Phosphatase | Water + Pyridoxal 5-phosphate -> hydrogenphosphate + Pyridoxal | cytosol | 3.1.3.74 | 1156917.3.2024_16.peg or 1156917.3.2065_16.peg | -
PYDXK: Pyridoxal Kinase | ATP + Pyridoxal -> ADP + proton + Pyridoxal 5-phosphate | cytosol | 2.7.1.35 | 1156917.3.3182_11.peg or 1156917.3.4754_11.peg | -
PDX5PO2: pyridoxine 5-phosphate oxidase (anaerboic | Nicotinamide adenine dinucleotide + Pyridoxine 5-phosphate -> proton + Nicotinamide adenine dinucleotide - reduced + Pyridoxal 5-phosphate | cytosol | 1.4.3.5 | - | -
POTOR: 4-(phosphonooxy)threonine:NAD oxidoreductase | Nicotinamide adenine dinucleotide + O-Phospho-4-hydroxy-L-threonine <-> 3-Amino-2-oxopropyl phosphate + Carbon dioxide + Nicotinamide adenine dinucleotide - reduced | cytosol | - | STBL196_RS0118720 or STBL196_RS0117155 | -
PYDAMK: Pyridoxamine Kinase | ATP + Pyridoxamine -> ADP + proton + Pyridoxamine 5-phosphate | cytosol | 2.7.1.35 | STBL196_RS0124010 or (WP_000241685.1 or STBL196_RS0103890) | -
PYAM5POr: Pyridoxamine 5-Phosphate Oxidase | Water + O2 + Pyridoxamine 5-phosphate -> Hydrogen peroxide + Ammonium + Pyridoxal 5-phosphate | cytosol | 1.4.3.5 | STBL196_RS0115760 | -
PYDXNK: Pyridoxine Kinase | ATP + Pyridoxine -> ADP + proton + Pyridoxine 5-phosphate | cytosol | 2.7.1.35 | STBL196_RS0124010 or (WP_000241685.1 or STBL196_RS0103890) | -